GCA_000297775.1 (dienerlab/2026_strain_course): L-aspartate biosynthesis
Organism: an organism or community that the file does not name
7 reactions and 1 gene.

- 2-Oxoglutarate + L-Aspartate <=> Oxaloacetate + L-Glutamate in the cytosol. L-Aspartate:2-oxoglutarate aminotransferase (EC 2.6.1.1, 2.6.1.57, 2.6.1.27), encoded by JH815513_1_412.
- 2-Oxoglutarate + L-Phenylalanine <=> L-Glutamate + Phenylpyruvate in the cytosol. L-Phenylalanine:2-oxoglutarate aminotransferase (EC 2.6.1.1, 2.6.1.57, 2.6.1.27), encoded by JH815513_1_412.
- 2-Oxoglutarate + L-Tyrosine <=> L-Glutamate + p-hydroxyphenylpyruvate in the cytosol. L-Tyrosine:2-oxoglutarate aminotransferase (EC 2.6.1.1, 2.6.1.57, 2.6.1.27), encoded by JH815513_1_412.
- 2-Oxoglutarate + L-Cysteine <=> L-Glutamate + Mercaptopyruvate in the cytosol. L-Cysteine:2-oxoglutarate aminotransferase (EC 2.6.1.1, 2.6.1.57, 2.6.1.27), encoded by JH815513_1_412.
- 2-Oxoglutarate + L-Cysteate <=> L-Glutamate + 3-Sulfopyruvate in the cytosol. L-Cysteate:2-oxoglutarate aminotransferase (EC 2.6.1.1, 2.6.1.57, 2.6.1.27), encoded by JH815513_1_412.
- 2-Oxoglutarate + 3-Sulfinoalanine <=> L-Glutamate + 3-Sulfinopyruvate in the cytosol. 3-Sulfino-L-alanine:2-oxoglutarate aminotransferase (EC 2.6.1.1, 2.6.1.57, 2.6.1.27), encoded by JH815513_1_412.
- 2-Oxoglutarate + (2S,4R)-2-amino-4-hydroxypentanedioate <=> L-Glutamate + (2R)-2-hydroxy-4-oxopentanedioate in the cytosol. L-erythro-4-Hydroxyglutamate:2-oxoglutarate aminotransferase (EC 2.6.1.1, 2.6.1.57, 2.6.1.27), encoded by JH815513_1_412.